2014_05_20_model (marichards/methanococcus): Transport
Organism: an organism or community that the file does not name
55 reactions and 49 genes.
The model file names no subsystems; reactions are grouped by the subsystem or pathway that their identifiers have in BiGG, VMH, KEGG or MetaCyc, so a group may be only a fragment of its pathway.

reaction | equation | compartment | EC | gene rule | PMID
Orthophosphate-ABC transport | H2O [cytosol] + ATP [cytosol] + Phosphate [extracellular space] -> H [cytosol] + 2 Phosphate [cytosol] + ADP [cytosol] | several | 3.6.3.27, 3.A.1.7.-, 7.3.2.1 | mmp1098 and (mmp345 or mmp1095) and mmp1097 and mmp1096 | -
potassium transport out via proton antiport | H [extracellular space] + K [cytosol] <-> H [cytosol] + K [extracellular space] | several | 2.A.37.-.- | mmp1430 or mmp1599 | -
Nitrate-ABC transport | H2O [cytosol] + ATP [cytosol] + Nitrate [extracellular space] -> H [cytosol] + Phosphate [cytosol] + ADP [cytosol] + Nitrate [cytosol] | several | 3.6.3.26, 7.3.2.e | mmp1260 | -
Na+:proline symport | Na [extracellular space] + L-Proline [extracellular space] <-> Na [cytosol] + L-Proline [cytosol] | several | - | (mmp01700 or mmp0220) or mmp0221 | -
PIt8 | Phosphate [extracellular space] + 3 Na [extracellular space] <-> Phosphate [cytosol] + 3 Na [cytosol] | several | 2.A.58.-.- | mmp0666 | -
Proton sodium antiport | H [cytosol] + Na [extracellular space] <-> H [extracellular space] + Na [cytosol] | several | - | mmp0864 or ((mmp0679 or mmp0587 or mmp0707)) or (mmp0679 or mmp0587 or mmp0707) | -
L-Proline-ABC transport | H2O [cytosol] + ATP [cytosol] + L-Proline [extracellular space] -> H [cytosol] + Phosphate [cytosol] + ADP [cytosol] + L-Proline [cytosol] | several | 3.6.3.22 | mmp0868 or mmp0866 | -
Taurine-ABC transport | H2O [cytosol] + ATP [cytosol] + Taurine [extracellular space] -> H [cytosol] + Phosphate [cytosol] + ADP [cytosol] + Taurine [cytosol] | several | 3.6.3.36, 3.A.1.17.- | mmp1260 | -
L-Glutamine-ABC transport | H2O [cytosol] + ATP [cytosol] + L-Glutamine [extracellular space] -> H [cytosol] + Phosphate [cytosol] + ADP [cytosol] + L-Glutamine [cytosol] | several | 3.6.3.21, 7.4.2.1 | mmp1224 | -
Betaine-ABC transport | H2O [cytosol] + ATP [cytosol] + BET [extracellular space] -> H [cytosol] + Phosphate [cytosol] + ADP [cytosol] + BET [cytosol] | several | 3.A.1.12.- | mmp0868 or mmp0866 | -
Hypoxanthine ion-coupled transport | H [extracellular space] + HYXN [extracellular space] <-> H [cytosol] + HYXN [cytosol] | several | - | mmp0689 | -
iron (II) transport via ABC system | H2O [cytosol] + ATP [cytosol] + Fe2 [extracellular space] -> H [cytosol] + Phosphate [cytosol] + ADP [cytosol] + Fe2 [cytosol] | several | - | mmp0630 | -
chlorideion transport out via diffusion | Cl- [extracellular space] <-> Cl- [cytosol] | several | - | - | -
formate transport in via proton symport | H [extracellular space] + Formate [extracellular space] <-> H [cytosol] + Formate [cytosol] | several | - | mmp1301 | -
Formate_hydrogenlyase | Formate [cytosol] + H [extracellular space] -> CO2 [cytosol] + H2 [cytosol] | several | - | mmp1298 | -
Eha | Oxidizedferredoxin [cytosol] + 2 Na [extracellular space] + H2 [cytosol] -> 2 H [cytosol] + Reducedferredoxin [cytosol] + 2 Na [cytosol] | several | - | - | -
H(2)-dependent methylenetetrahydromethanopterin dehydrogenase | H2 [cytosol] + Reduced_coenzyme_F420 [cytosol] + 5_10-Methenyltetrahydromethanopterin [cytosol] <-> H [extracellular space] + Coenzyme_F420 [cytosol] + 5_10-Methylenetetrahydromethanopterin [cytosol] | several | - | mmp0127 | -
cytosine transport in via proton symport | H [extracellular space] + Cytosine [extracellular space] <-> H [cytosol] + Cytosine [cytosol] | several | - | mmp0789 | -
sulfate transport in via proton symport | H [extracellular space] + Sulfate [extracellular space] <-> H [cytosol] + Sulfate [cytosol] | several | 2.A.53.-.- | mmp0529 or mmp0663 | -
Uracil ion-coupled transport | H [extracellular space] + Uracil [extracellular space] <-> H [cytosol] + Uracil [cytosol] | several | 2.A.40.-.- | mmp0681 | -
cobalt transport in/out via permease (no H+) | Co2 [cytosol] <-> Co2 [extracellular space] | several | - | mmp711 or mmp1108 | -
Thiamin-ABC transport | H2O [cytosol] + ATP [cytosol] + Thiamin [extracellular space] -> H [cytosol] + Phosphate [cytosol] + ADP [cytosol] + Thiamin [cytosol] | several | 7.6.2.p | mmp110 or mmp1518 | -
Urea transport via facilitate diffusion | Urea [extracellular space] <-> Urea [cytosol] | several | - | - | -
Fe3+-ABC transport | H2O [cytosol] + ATP [cytosol] + fe3 [extracellular space] -> H [cytosol] + Phosphate [cytosol] + ADP [cytosol] + fe3 [cytosol] | several | 3.6.3.30, 7.2.2.e | - | -
H2Ot5 | H2O [cytosol] -> H2O [extracellular space] | several | - | - | -
CO2 transport via diffusion | CO2 [extracellular space] <-> CO2 [cytosol] | several | - | - | -
O2 transport via diffusion | O2 [extracellular space] <-> O2 [cytosol] | several | - | - | -
zinc transport out via ABC system | H [cytosol] + Phosphate [cytosol] + ADP [cytosol] + Zn2 [extracellular space] -> H2O [cytosol] + ATP [cytosol] + Zn2 [cytosol] | several | 3.6.3.5, 7.2.2.j | - | -
Fatty acid permease | ddca [extracellular space] -> ddca [cytosol] | several | - | - | -
NMN permease | Nicotinamide_ribonucleotide [extracellular space] -> Nicotinamide_ribonucleotide [cytosol] | several | - | - | -
FOLt | H [extracellular space] + Folate [extracellular space] -> H [cytosol] + Folate [cytosol] | several | - | - | -
Copper transport via ABC system | H2O [cytosol] + ATP [cytosol] + Cu2 [extracellular space] -> H [cytosol] + Phosphate [cytosol] + ADP [cytosol] + Cu2 [cytosol] | several | - | mmp1165 | -
spermine irreversible uniport | Spermine [extracellular space] -> Spermine [cytosol] | several | - | - | -
manganese transport in via proton symport | H [extracellular space] + Mn2 [extracellular space] -> H [cytosol] + Mn2 [cytosol] | several | 2.A.55.-.- | - | -
calcium efflux  via ABC system | H [cytosol] + Phosphate [cytosol] + ADP [cytosol] + Ca2 [extracellular space] -> H2O [cytosol] + ATP [cytosol] + Ca2 [cytosol] | several | 3.6.3.-, 3.6.3.8, 7.2.2.h | - | -
Dephospho-CoA transporter | 2 H [extracellular space] + Dephospho-CoA [extracellular space] -> 2 H [cytosol] + Dephospho-CoA [cytosol] | several | - | - | -
Octadecenoate (n-C18:1) transport in via uniport | octadecenoate [extracellular space] -> octadecenoate [cytosol] | several | - | - | -
Menaquinone transport | Menaquinone_7 [extracellular space] -> Menaquinone_7 [cytosol] | several | - | - | -
Cobinamide transport via ABC system | H2O [cytosol] + ATP [cytosol] + Cobinamide [extracellular space] -> H [cytosol] + Phosphate [cytosol] + ADP [cytosol] + Cobinamide [cytosol] | several | 7.6.2.g | - | -
Octadecanoate transport via proton symport | H [extracellular space] + Octadecanoate (n-C18:0) [extracellular space] -> H [cytosol] + Octadecanoate (n-C18:0) [cytosol] | several | - | - | -
oxidized glutathione irreversible uniport | Oxidized_glutathione [extracellular space] -> Oxidized_glutathione [cytosol] | several | - | - | -
Tetradecanoate transport via proton symport | H [extracellular space] + Myristic_acid [extracellular space] -> H [cytosol] + Myristic_acid [cytosol] | several | - | - | -
Ammonia transport via diffusion | NH3 [extracellular space] -> NH3 [cytosol] | several | - | mmp0068 and mmp0065 | -
ATP_synthase | Phosphate [cytosol] + ADP [cytosol] + 4 H [extracellular space] -> 3 H [cytosol] + H2O [cytosol] + ATP [cytosol] | several | - | mmp1038 or mmp1039 | -
Glutamate_biosynthesis_III | NADPH [cytosol] + NH3 [cytosol] + 2-Oxoglutarate [cytosol] + H [extracellular space] -> H2O [cytosol] + NADP [cytosol] + L-Glutamate [cytosol] | several | - | mmp0080 or mmp0081 or mmp0082 or mmp0496 | -
Diaminopimelate_aminotransferase | H2O [cytosol] + L-Glutamate [cytosol] + H [extracellular space] + tetrahydrodipicolinate [cytosol] -> LL-2_6-Diaminopimelate [cytosol] + 2-oxoglutarate [cytosol] | several | - | mmp1527 | -
Citrate_synthase | CoA [cytosol] + H [extracellular space] + Citrate [cytosol] <-> Acetyl-CoA [cytosol] + H2O [cytosol] + Oxaloacetate [cytosol] | several | - | - | -
Citramalate_synthase | Acetyl-CoA [cytosol] + H2O [cytosol] + Pyruvate [cytosol] -> CoA [cytosol] + H [extracellular space] + Citramalate [cytosol] | several | - | mmp1018 | -
Sulfolactate dehydrogenase | NAD [cytosol] + (2R)-3-sulfolactate [cytosol] -> NADH [cytosol] + H [extracellular space] + 3-sulfopyruvate [cytosol] | several | - | mmp1133 | -
Sulfopyruvate decarboxylase | H [extracellular space] + 3-sulfopyruvate [cytosol] -> CO2 [cytosol] + sulfoacetaldehyde [cytosol] | several | - | mmp0411 or mmp1689 | -
Acetohydroxybutanoate_synthase | H [extracellular space] + Pyruvate [cytosol] + 2-Oxobutyrate [cytosol] -> CO2 [cytosol] + 2-Aceto-2-hydroxybutanoate [cytosol] | several | - | mmp0650 or mmp0651 | -
Acetohydroxy_acid_isomeroreductase | NADPH [cytosol] + H [extracellular space] + 2-Aceto-2-hydroxybutanoate [cytosol] -> NADP [cytosol] + 2_3-Dihydroxy-3-methylvalerate [cytosol] | several | - | mmp0654 | -
Acetate transport | Acetate [extracellular space] <-> Acetate [cytosol] | several | - | - | -
magnesium transport in/out via permease (no H+) | Mg [cytosol] <-> Mg [extracellular space] | several | 1.A.35.-.- | mmp711 or mmp1108 | -
magnesium transport via ABC system | H2O [cytosol] + Mg [extracellular space] + ATP [cytosol] -> H [cytosol] + Mg [cytosol] + Phosphate [cytosol] + ADP [cytosol] | several | 3.6.3.2, 7.2.2.m | - | -